One subsystem of Path2Models BMID000000141628, a genome-scale metabolic model of Corynebacterium diphtheriae (strain HC01): 31 reactions and 33 genes.
The model assigns no subsystems; reactions are grouped by the KEGG pathway of their KEGG reaction, so a group may be only a fragment of its pathway. Arrows are two-way because the pipeline did not curate directions.

1. ATP:L-aspartate 4-phosphotransferase, EC 2.7.2.4
   ATP + L-aspartate(1-) <=> 4-phosphonato-L-aspartic acid(2-) + ADP  (intracellular)
   Genes: CDHC01_0230 or MetaCyc_GHQ6_242_MONOMER
   KEGG R00480

2. L-Aspartate-4-semialdehyde:NADP+ oxidoreductase (phosphorylating), EC 1.2.1.11
   H(+) + 4-phosphonato-L-aspartic acid(2-) + NADPH <=> L-aspartate 4-semialdehyde + NADP(+) + phosphate  (intracellular)
   Genes: CDHC01_0232 or MetaCyc_GHQ6_244_MONOMER
   KEGG R02291

3. L-Homoserine:NAD+ oxidoreductase, EC 1.1.1.3
   H(+) + NADH(2-) + L-aspartate 4-semialdehyde <=> L-homoserine zwitterion + NAD(+)  (intracellular)
   Genes: CDHC01_0945
   KEGG R01773

4. L-homoserine:NADP+ oxidoreductase, EC 1.1.1.3
   H(+) + L-aspartate 4-semialdehyde + NADPH <=> L-homoserine zwitterion + NADP(+)  (intracellular)
   Genes: CDHC01_0945 or MetaCyc_GHQ6_970_MONOMER
   KEGG R01775

5. Acetyl-CoA:L-homoserine O-acetyltransferase, EC 2.3.1.31
   CoA + O-acetyl-L-homoserine zwitterion <=> acetyl-CoA(4-) + L-homoserine zwitterion  (intracellular)
   Genes: CDHC01_0562 or MetaCyc_GHQ6_580_MONOMER
   KEGG R01776

6. acetyl-CoA:L-serine O-acetyltransferase, EC 2.3.1.30
   CoA + O-acetyl-L-serine zwitterion <=> acetyl-CoA(4-) + L-serine  (intracellular)
   Genes: CDHC01_1801 or MetaCyc_GHQ6_1851_MONOMER
   KEGG R00586

7. L-Serine hydro-lyase, EC 4.3.1.17
   2-aminoacrylic acid + H2O <=> L-serine  (intracellular)
   Genes: CDHC01_0431
   KEGG R00590

8. L-serine hydro-lyase (adding homocysteine; L-cystathionine-forming), EC 4.2.1.22
   H2O + L-cystathionine dizwitterion <=> homocysteine zwitterion + L-serine  (intracellular)
   Genes: MetaCyc_GHQ6_1850_MONOMER
   KEGG R01290

9. 5-Methyltetrahydrofolate:L-homocysteine S-methyltransferase, EC 2.1.1.13, 2.1.1.14
   L-methionine zwitterion + (6S)-5,6,7,8-tetrahydrofolate <=> homocysteine zwitterion + 5-methyltetrahydrofolate(2-)  (intracellular)
   Genes: CDHC01_1188 or MetaCyc_GHQ6_1221_MONOMER
   KEGG R00946

10. L-cystathionine L-homocysteine-lyase (deaminating; pyruvate-forming), EC 4.4.1.8
   H2O + L-cystathionine dizwitterion <=> homocysteine zwitterion + NH4(+) + pyruvate  (intracellular)
   Genes: CDHC01_1672 or MetaCyc_GHQ6_1712_MONOMER
   KEGG R01286

11. S-Adenosyl-L-homocysteine hydrolase, EC 3.3.1.1
   S-adenosyl-L-homocysteine + H2O <=> homocysteine zwitterion + adenosine  (intracellular)
   Genes: CDHC01_0630 or MetaCyc_GHQ6_648_MONOMER
   KEGG R00192

12. O-acetyl-L-homoserine:hydrogen sulfide S-(3-amino-3-carboxypropyl)transferase, EC 2.5.1.49, 4.2.99.10, 4.2.99.8
   O-acetyl-L-homoserine zwitterion + hydrogen sulfide <=> homocysteine zwitterion + acetate  (intracellular)
   Genes: CDHC01_0569 or MetaCyc_GHQ6_587_MONOMER
   KEGG R01287

13. O3-acetyl-L-serine:hydrogen-sulfide 2-amino-2-carboxyethyltransferase, EC 2.5.1.47, 2.5.1.49, 2.5.1.65, 4.2.99.8
   acetate + L-cysteine zwitterion <=> O-acetyl-L-serine zwitterion + hydrogen sulfide  (intracellular)
   Genes: CDHC01_1800 or MetaCyc_GHQ6_1850_MONOMER
   KEGG R00897

14. O3-Acetyl-L-serine acetate-lyase (adding hydrogen sulfide), EC 2.5.1.47, 2.5.1.48
   H(+) + S-sulfo-L-cysteine + acetate <=> trioxidosulfanidosulfate(1-) + O-acetyl-L-serine zwitterion  (intracellular)
   Genes: MetaCyc_GHQ6_1850_MONOMER
   KEGG R03132

15. 3-Mercaptopyruvate:cyanide sulfurtransferase, EC 2.8.1.2
   pyruvate + trioxidosulfanidosulfate(1-) <=> 3-mercaptopyruvate + HSO(3)(-)  (intracellular)
   Genes: CDHC01_0590 or CDHC01_1199 or CDHC01_1992
   KEGG R03105

16. 3-Mercaptolactate:NAD+ oxidoreductase, EC 1.1.1.27
   H(+) + NADH(2-) + 3-mercaptopyruvate <=> NAD(+) + 3-Mercaptolactate  (intracellular)
   Genes: CDHC01_0367 or CDHC01_2145
   KEGG R03104

17. O-acetyl-L-homoserine acetate-lyase (L-homocysteine forming), EC 2.5.1.49
   H(+) + thioredoxin + trioxidosulfanidosulfate(1-) + O-acetyl-L-homoserine zwitterion <=> homocysteine zwitterion + thioredoxin disulfide + acetate + HSO(3)(-)  (intracellular)
   Genes: CDHC01_0569
   KEGG R02026

18. S-Adenosyl-L-methionine:L-homocysteine S-methyltransferase, EC 2.1.1.-, 2.1.1.10
   H(+) + S-adenosyl-L-homocysteine + L-methionine zwitterion <=> homocysteine zwitterion + S-adenosyl-L-methionine  (intracellular)
   Genes: CDHC01_1188 or MetaCyc_GHQ6_2114_MONOMER
   KEGG R00650

19. ATP:L-methionine S-adenosyltransferase, EC 2.5.1.6
   H2O + ATP + L-methionine zwitterion <=> diphosphate(3-) + S-adenosyl-L-methionine + phosphate  (intracellular)
   Genes: CDHC01_1253 or MetaCyc_GHQ6_1287_MONOMER
   KEGG R00177

20. S-Adenosyl-L-methionine:DNA (cytosine-5-)-methyltransferase, EC 2.1.1.37
   H(+) + a DNA 5-methylcytosine + S-adenosyl-L-homocysteine <=> DNA-Cytosines + S-adenosyl-L-methionine  (intracellular)
   Genes: MetaCyc_GHQ6_1077_MONOMER
   KEGG R04858

21. Trimethylaminoacetate:L-homosysteine S-methyltransferase, EC 2.1.1.5
   homocysteine zwitterion + betaine <=> N,N-dimethylglycine zwitterion + L-methionine zwitterion  (intracellular)
   Genes: CDHC01_1188
   KEGG R02821

22. 5-Methyltetrahydropteroyltri-L-glutamate:L-homocysteine S-methyltransferase, EC 2.1.1.14
   homocysteine zwitterion + 5-methyltetrahydropteroyltri-L-glutamate(4-) <=> tetrahydropteroyltri-L-glutamate(4-) + L-methionine zwitterion  (intracellular)
   Genes: CDHC01_1188 or MetaCyc_GHQ6_2114_MONOMER
   KEGG R04405

23. S-(5-deoxy-D-ribos-5-yl)-L-homocysteine homocysteine-lyase [(4S)-4,5-dihydroxypentan-2,3-dione-forming], EC 4.4.1.21
   homocysteine zwitterion + (S)-4,5-dihydroxypentane-2,3-dione <=> S-(5-deoxy-D-ribos-5-yl)-L-homocysteine zwitterion  (intracellular)
   KEGG R01291

24. S-Adenosyl-L-homocysteine homocysteinylribohydrolase, EC 3.2.2.9
   adenine + S-(5-deoxy-D-ribos-5-yl)-L-homocysteine zwitterion <=> S-adenosyl-L-homocysteine + H2O  (intracellular)
   Genes: CDHC01_2033
   KEGG R00194

25. L-Cysteine hydrogen-sulfide-lyase (deaminating; pyruvate-forming), EC 4.1.99.1, 4.4.1.1, 4.4.1.8
   H2O + L-cysteine zwitterion <=> H(+) + NH4(+) + pyruvate + hydrogen sulfide  (intracellular)
   Genes: CDHC01_1672
   KEGG R00782

26. L-Cystine L-Cysteine-lyase (deaminating), EC 4.4.1.1, 4.4.1.8
   H2O + L-cystine zwitterion <=> NH4(+) + pyruvate + 3-disulfanyl-L-alanine zwitterion  (intracellular)
   Genes: CDHC01_1672
   KEGG R02408

27. L-cystathionine cysteine-lyase (deaminating; 2-oxobutanoate-forming), EC 4.4.1.1
   H2O + L-cystathionine dizwitterion <=> NH4(+) + 2-oxobutanoate + L-cysteine zwitterion  (intracellular)
   Genes: MetaCyc_GHQ6_1850_MONOMER
   KEGG R01001

28. O-Succinyl-L-homoserine succinate-lyase (adding cysteine), EC 2.5.1.48, 4.2.99.9
   H(+) + succinate(2-) + L-cystathionine dizwitterion <=> L-cysteine zwitterion + O-succinyl-L-homoserinate(1-)  (intracellular)
   Genes: MetaCyc_GHQ6_587_MONOMER
   KEGG R03260

29. Methylthioadenosine methylthioribohydrolase, EC 3.2.2.16, 3.2.2.9
   adenine + 5-S-methyl-5-thio-alpha-D-ribofuranose <=> 5'-S-methyl-5'-thioadenosine + H2O  (intracellular)
   Genes: CDHC01_2033
   KEGG R01401

30. L-cysteate:2-oxoglutarate aminotransferase, EC 2.6.1.1
   2-oxoglutarate + L-cysteate(1-) <=> 3-sulfonatopyruvate(2-) + L-glutamate  (intracellular)
   Genes: MetaCyc_GHQ6_224_MONOMER or MetaCyc_GHQ6_1899_MONOMER
   KEGG R02433

31. 5-Methylthio-5-deoxy-D-ribose-1-phosphate ketol-isomerase, EC 5.3.1.23
   S-methyl-5-thio-alpha-D-ribose 1-phosphate(2-) <=> S-methyl-5-thio-D-ribulose 1-phosphate(2-)  (intracellular)
   KEGG R04420

Subsystem: Cysteine and methionine metabolism